Tryptophan metabolism in Paenibacillus graminis
Subsystem of Paenibacillus_graminis_C4D1M (opencobra/cobratoolbox), a genome-scale metabolic model of Paenibacillus graminis. It holds 15 reactions and 25 genes.

1. 5-Hydroxy-L-tryptophan decarboxy-lyase (5HLTDL), EC 4.1.1.28
   H+ + 5-hydroxy-L-tryptophan => CO2 + serotonin(1+)  (cytosol)
   Genes: g.1267.peg.1046

2. 5-Hydroxykynurenamine decarboxy-lyase (5HXKYNDCL), EC 4.1.1.28
   H+ + 5-hydroxykynurenine => CO2 + 5-Hydroxykynurenamine  (cytosol)
   Genes: g.1267.peg.1046

3. acetyl-CoA C-acetyltransferase (ACACT1r), EC 2.3.1.9
   2 Acetyl-CoA <=> CoA + Acetoacetyl-CoA  (cytosol)
   Genes: (g.1267.peg.177 or g.1267.peg.484 or g.1267.peg.5468 or g.1267.peg.4578 or g.1267.peg.1802 or g.1267.peg.4387 or g.1267.peg.4094 or g.1267.peg.5316 or g.1267.peg.1422 or g.1267.peg.1255) or (g.1267.peg.1235 or g.1267.peg.5275 or g.1267.peg.4094 or g.1267.peg.1422 or g.1267.peg.1255 or g.1267.peg.5316 or g.1267.peg.177 or g.1267.peg.4578)

4. anthranilate synthase (ANS), EC 4.1.3.27
   chorismate + L-glutamine => H+ + L-glutamate(1-) + pyruvate + anthranilate  (cytosol)
   Genes: (g.1267.peg.5954 and g.1267.peg.5748) or g.1267.peg.3941

5. anthranilate phosphoribosyltransferase (ANPRT), EC 2.4.2.18
   5-Phospho-alpha-D-ribose 1-diphosphate + anthranilate => Diphosphate + N-(5-Phospho-D-ribosyl)anthranilate  (cytosol)
   Genes: g.1267.peg.5072

6. phosphoribosylanthranilate isomerase (PRAI), EC 5.3.1.24
   N-(5-Phospho-D-ribosyl)anthranilate <=> 1-(2-Carboxyphenylamino)-1-deoxy-D-ribulose 5-phosphate  (cytosol)
   Genes: g.1267.peg.763

7. indole-3-glycerol-phosphate synthase (IGPS), EC 4.1.1.48
   H+ + 1-(2-Carboxyphenylamino)-1-deoxy-D-ribulose 5-phosphate => H2O + CO2 + C-(3-Indolyl)-glycerol 3-phosphate  (cytosol)
   Genes: g.1267.peg.5015

8. tryptophan synthase (indoleglycerol phosphate) (TRPS1), EC 4.2.1.20
   L-serine + C-(3-Indolyl)-glycerol 3-phosphate => H2O + Glyceraldehyde 3-phosphate + L-tryptophan  (cytosol)
   Genes: (g.1267.peg.985 and g.1267.peg.759) or g.1267.peg.5094

9. (1S,2R)-1-C-(indol-3-yl)glycerol 3-phosphate (TRPS3r)
   C-(3-Indolyl)-glycerol 3-phosphate <=> Glyceraldehyde 3-phosphate + Indole  (cytosol)
   Genes: (g.1267.peg.985 and g.1267.peg.759) or g.1267.peg.5094

10. Tryptophan synthase (indole), reversible (TRPS2r)
   L-serine + Indole <=> H2O + L-tryptophan  (cytosol)
   Genes: (g.1267.peg.759 and g.1267.peg.985) or g.1267.peg.5094

11. L-Tryptophan decarboxy-lyase (LTDCL), EC 4.1.1.28
   H+ + L-tryptophan => CO2 + tryptaminium  (cytosol)
   Genes: g.1267.peg.1046

12. L-Tryptophan:oxygen 2,3-oxidoreductase (decyclizing) (TRPO2), EC 1.13.11.11, 1.13.11.52
   O2 + L-tryptophan => N-formyl-L-kynurenine  (cytosol)
   Genes: g.1267.peg.2219 or g.1267.peg.2219

13. N-Formyl-L-kynurenine amidohydrolase (FKYNH), EC 3.5.1.9
   H2O + N-formyl-L-kynurenine => H+ + Formate + L-kynurenine  (cytosol)
   Genes: g.1267.peg.2251

14. anthranilate synthase 2 (ANS2), EC 4.1.3.27
   Ammonium + chorismate => H2O + H+ + pyruvate + anthranilate  (cytosol)
   Genes: (g.1267.peg.5748 and g.1267.peg.5954) or g.1267.peg.3941

15. 3-Hydroxy-L-kynurenine hydrolase (HKYNH), EC 3.7.1.3
   H2O + 3-hydroxy-L-kynurenine => L-alanine + 3-hydroxyanthranilate  (cytosol)
   Genes: g.1267.peg.2419